Path2Models BMID000000142287: Lysine degradation
Organism: Xanthomonas citri subsp. citri Aw12879
9 reactions and 13 genes.
The model assigns no subsystems; reactions are grouped by the KEGG pathway of their KEGG reaction, so a group may be only a fragment of its pathway. Arrows are two-way because the pipeline did not curate directions.

1. (S)-3-Hydroxybutanoyl-CoA hydro-lyase (MNXR1863_i), EC 4.2.1.-, 4.2.1.116, 4.2.1.17, 4.2.1.55
   H2O + crotonoyl-CoA(4-) ⇌ (S)-3-hydroxybutanoyl-CoA(4-)  (intracellular)
   Genes: XCAW_03030 or XCAW_02741
   KEGG R03026

2. (S)-3-Hydroxybutanoyl-CoA:NAD+ oxidoreductase (MNXR2899_i), EC 1.1.1.157, 1.1.1.211, 1.1.1.35
   H(+) + NADH(2-) + acetoacetyl-CoA(4-) ⇌ (S)-3-hydroxybutanoyl-CoA(4-) + NAD(+)  (intracellular)
   Genes: XCAW_01811 or XCAW_03030
   KEGG R01975

3. 4-Trimethylammoniobutanal:NAD+ 1-oxidoreductase (MNXR6959_i), EC 1.2.1.3, 1.2.1.47
   H2O + NAD(+) + 4-trimethylammoniobutanal ⇌ 2 H(+) + NADH(2-) + 4-(trimethylammonio)butanoate  (intracellular)
   Genes: XCAW_00057 or XCAW_00518 or XCAW_02596
   KEGG R03283

4. Butanoyl-CoA:(acceptor) 2,3-oxidoreductase (MNXR410_i), EC 1.3.1.44, 1.3.8.1, 1.3.99.2
   H(+) + NADH(2-) + crotonoyl-CoA(4-) ⇌ butanoyl-CoA + NAD(+)  (intracellular)
   Genes: XCAW_03340
   KEGG R01171

5. Acetyl-CoA:acetyl-CoA C-acetyltransferase (MNXR341_i), EC 2.3.1.16, 2.3.1.9
   CoA + acetoacetyl-CoA(4-) ⇌ 2 acetyl-CoA(4-)  (intracellular)
   Genes: XCAW_00610 or XCAW_02998
   KEGG R00238

6. L-2-aminoadipate:2-oxoglutarate aminotransferase (MNXR30562_i), EC 2.6.1.39
   2-oxoglutarate + L-2-aminoadipate ⇌ 2-oxoadipate(2-) + L-glutamate  (intracellular)
   Genes: XCAW_02542
   KEGG R01939

7. 2-Oxoadipate:lipoamde 2-oxidoreductase(decarboxylating and acceptor-succinylating) (MNXR48472_i), EC 1.2.4.2
   2 H(+) + 2-oxoadipate(2-) + Enzyme N6-(lipoyl)lysine ⇌ CO(2) + [Dihydrolipoyllysine-residue succinyltransferase] S-glutaryldihydrolipoyllysine  (intracellular)
   Genes: XCAW_02791
   KEGG R01940

8. Glutaryl-CoA:dihydrolipoamide S-succinyltransferase (MNXR15077_i), EC 2.3.1.61
   dihydrolipoylprotein + glutaryl-CoA(5-) ⇌ CoA + [Dihydrolipoyllysine-residue succinyltransferase] S-glutaryldihydrolipoyllysine  (intracellular)
   Genes: XCAW_02792
   KEGG R02571

9. Glutaryl-CoA:(acceptor) 2,3-oxidoreductase (decarboxylating) (MNXR58248_i), EC 1.3.8.6, 1.3.99.7
   CO(2) + crotonoyl-CoA(4-) + a reduced electron-transfer flavoprotein ⇌ Electron-transferring flavoprotein + glutaryl-CoA(5-)  (intracellular)
   Genes: XCAW_02871
   KEGG R02488

Genes: XCAW_01811, XCAW_03030, XCAW_02741, XCAW_00610, XCAW_02998, XCAW_02542, XCAW_02791, XCAW_02871, XCAW_00057, XCAW_00518, XCAW_02596, XCAW_02792, XCAW_03340